One subsystem of AL3-h (cdanielmachado/yeast_36_strains), a genome-scale metabolic model of Saccharomyces cerevisiae S288C: 5 reactions.
The model file names no subsystems; reactions are grouped by the subsystem or pathway that their identifiers have in BiGG, VMH, KEGG or MetaCyc, so a group may be only a fragment of its pathway.

1. 3  4 hydroxyphenyl  lactate formation, EC 1.1.1.222, 1.1.1.237
   3-(4-Hydroxyphenyl)pyruvate + H+ + NADH → 3 4 Hydroxyphenyl lactate + NAD+  (mitochondria)

2. 4 hydroxycinnamate formation, EC 4.2.1.-
   3 4 Hydroxyphenyl lactate → Trans 4 Hydroxycinnamate + H2O  (mitochondria)

3. P coumaroyl CoA formation, EC 6.2.1.12
   Trans 4 Hydroxycinnamate + ATP + CoA → AMP + P coumaroyl CoA + Diphosphate  (mitochondria)

4. 4 hydroxybenzoyl CoA formation
   CoA + P coumaroyl CoA + H2O + NAD+ → 4 hydroxybenoyl CoA + Acetyl-CoA + H+ + NADH  (mitochondria)

5. 4 hydroxybenzoate formation, EC 3.1.2.23
   4 hydroxybenoyl CoA + H2O → 4-Hydroxybenzoate + CoA + H+  (mitochondria)

Subsystem: Ubiquinone Biosynthesis